Glycerolipid metabolism - Hydrogenophaga sp. RAC07
KEGG pathway hyr00561
Organism: Hydrogenophaga sp. RAC07 (Prokaryotes > Bacteria > Betaproteobacteria > Hydrogenophaga)
Genes are placed on KEGG's reference pathway by orthology. The organism may not use every step.
Only part of this genome's gene assignments is listed here.
Class: Metabolism > Lipid metabolism

Acylglycerol degradation (module M00098, partly present):
(1) Triacylglycerol => 1,2-Diacyl-sn-glycerol. Triacylglycerol + H2O <=> 1,2-Diacyl-sn-glycerol + Fatty acid (R02250, EC 3.1.1.3). Catalysed by triacylglycerol lipase: BSY239_3651.
(2) 1,2-Diacyl-sn-glycerol => 1-Acylglycerol. 1,2-Diacyl-sn-glycerol + H2O <=> 1-Acylglycerol + Fatty acid (R02687, EC 3.1.1.3). Catalysed by triacylglycerol lipase: BSY239_3651.
(3) 1-Acylglycerol => Glycerol. Reaction R01351.

Further reactions:
- 1-Acyl-sn-glycerol 3-phosphate => Phosphatidate. Phosphatidate + CoA <=> 1-Acyl-sn-glycerol 3-phosphate + Acyl-CoA (R02241, EC 2.3.1.51). Catalysed by 1-acyl-sn-glycerol-3-phosphate acyltransferase: BSY239_3641, BSY239_430.
- 1,2-Diacyl-sn-glycerol => Triacylglycerol. Triacylglycerol + CoA <=> 1,2-Diacyl-sn-glycerol + Acyl-CoA (R02251, EC 2.3.1.20). Catalysed by wax synthase / diacylglycerol O-acyltransferase: BSY239_295.
- Glycerol => sn-Glycerol 3-phosphate. ATP + Glycerol <=> ADP + sn-Glycerol 3-phosphate (R00847, EC 2.7.1.30). Catalysed by glycerol kinase: glpK (BSY239_158).
- Acyl phosphate + sn-Glycerol 3-phosphate => 1-Acyl-sn-glycerol 3-phosphate. Acyl phosphate + sn-Glycerol 3-phosphate <=> 1-Acyl-sn-glycerol 3-phosphate + Orthophosphate (R12241, EC 2.3.1.275). Catalysed by acyl phosphate:glycerol-3-phosphate acyltransferase: plsY (BSY239_868).
- 1,2-Diacyl-sn-glycerol => Phosphatidate. ATP + 1,2-Diacyl-sn-glycerol <=> ADP + Phosphatidate (R02240, EC 2.7.1.107). Catalysed by diacylglycerol kinase (ATP): BSY239_1620.
- D-Glyceraldehyde <=> D-Glycerate. D-Glyceraldehyde + NAD+ + H2O <=> D-Glycerate + NADH + H+ (R01752, EC 1.2.1.3). Catalysed by aldehyde dehydrogenase (NAD+): BSY239_3360.
- D-Glycerate => 2-Phospho-D-glycerate. D-Glycerate + ATP <=> 2-Phospho-D-glycerate + ADP (R08572, EC 2.7.1.165). Catalysed by glycerate 2-kinase: BSY239_727.
- Acyl-[acyl-carrier protein] => Acyl phosphate. Acyl-[acyl-carrier protein] + Orthophosphate <=> Acyl phosphate + Acyl-carrier protein (R12240, EC 2.3.1.274). Catalysed by phosphate acyltransferase: plsX (BSY239_2528).
